# Pentose and glucuronate interconversions - Campylobacter jejuni subsp. jejuni YH001
KEGG pathway cjy00040
Organism: Campylobacter jejuni subsp. jejuni YH001 (Prokaryotes > Bacteria > Campylobacterota > Campylobacter)
Projected from a reference pathway through KEGG orthologs, so not all of it need apply to this organism.
Class: Metabolism > Carbohydrate metabolism

Reactions
* D-Glucose 1-phosphate => UDP-glucose. UTP + D-Glucose 1-phosphate <=> Diphosphate + UDP-glucose (R00289, EC 2.7.7.9). Catalysed by UTP--glucose-1-phosphate uridylyltransferase: galU (QZ67_01662).
* D-Altronate => 2-Dehydro-3-deoxy-D-gluconate. D-Altronate <=> 2-Dehydro-3-deoxy-D-gluconate + H2O (R01540, EC 4.2.1.7). Catalysed by altronate dehydratase small subunit: QZ67_00493; altronate dehydratase large subunit: QZ67_00494.
* D-Ribulose 5-phosphate <=> D-Xylulose 5-phosphate (R01529, EC 5.1.3.1). Catalysed by ribulose-phosphate 3-epimerase: rpe (QZ67_00457).
